Valine, leucine and isoleucine degradation in Lacticaseibacillus rhamnosus
Subsystem of Lactobacillus rhamnosus L34 (Tjmoutinho/Lactobacillus), a genome-scale metabolic model of Lacticaseibacillus rhamnosus. It holds 4 reactions and 2 genes.
The model file names no subsystems; reactions are grouped by the subsystem or pathway that their identifiers have in BiGG, VMH, KEGG or MetaCyc, so a group may be only a fragment of its pathway.

reaction | equation | compartment | EC | gene rule | PMID
L-Isoleucine:2-oxoglutarate aminotransferase | 2-Oxoglutarate + L-Isoleucine <-> L-Glutamate + 3MOP | cytosol | 2.6.1.42 | 1390384_._3_._peg_._1209 | -
L-Valine:2-oxoglutarate aminotransferase | 2-Oxoglutarate + L-Valine <-> L-Glutamate + 3-Methyl-2-oxobutanoate | cytosol | 2.6.1.42, 2.6.1.6 | 1390384_._3_._peg_._1209 | -
L-Leucine:2-oxoglutarate aminotransferase | 2-Oxoglutarate + L-Leucine <-> L-Glutamate + 4MOP | cytosol | 2.6.1.42, 2.6.1.6, 2.6.1.67 | 1390384_._3_._peg_._1209 | -
acetyl-CoA:propanoyl-CoA 2-C-acetyltransferase | Acetyl-CoA + Propionyl-CoA <-> CoA + 2-Methylacetoacetyl-CoA | cytosol | 2.3.1.16, 2.3.1.9 | 1390384_._3_._peg_._48 | -

Genes: 1390384_._3_._peg_._1209, 1390384_._3_._peg_._48